One subsystem of Path2Models BMID000000142206, a genome-scale metabolic model of Bacillus thuringiensis HD-789: 21 reactions and 27 genes.
The model assigns no subsystems; reactions are grouped by the KEGG pathway of their KEGG reaction, so a group may be only a fragment of its pathway. Arrows are two-way because the pipeline did not curate directions.

- (R)-methylmalonyl-CoA(5-) <=> (S)-methylmalonyl-CoA(5-) in the intracellular. Methylmalonyl-CoA epimerase (EC 5.1.99.1), encoded by BTF1_06945.
- methylglyoxal + phosphate <=> glycerone phosphate in the intracellular. glycerone-phosphate phosphate-lyase (methylglyoxal-forming) (EC 4.2.3.3), encoded by BTF1_05370.
- H(+) + malonyl-CoA(5-) + ADP + phosphate <=> acetyl-CoA(4-) + ATP + bicarbonate in the intracellular. Acetyl-CoA:carbon-dioxide ligase (ADP-forming) (EC 6.4.1.2), encoded by BTF1_09940 or BTF1_09945 or BTF1_13380 or BTF1_19320 or BTF1_19325 or BTF1_21545 or BTF1_21550.
- CoA + acetoacetyl-CoA(4-) <=> 2 acetyl-CoA(4-) in the intracellular. Acetyl-CoA:acetyl-CoA C-acetyltransferase (EC 2.3.1.16, 2.3.1.9), encoded by BTF1_16175 or BTF1_18425 or BTF1_25125.
- CoA + 3-oxopropanoate + NAD(+) <=> NADH(2-) + CO(2) + acetyl-CoA(4-) in the intracellular. 3-Oxopropanoate:NAD+ oxidoreductase (decarboxylating, CoA-acetylating) (EC 1.2.1.-, 1.2.1.18, 1.2.1.27), encoded by BTF1_08970.
- CO(2) + acetyl-CoA(4-) + NADPH <=> CoA + 3-oxopropanoate + NADP(+) in the intracellular. 3-Oxopropanoate:NADP+ oxidoreductase (decarboxylating, CoA-acetylating) (EC 1.2.1.-, 1.2.1.18), encoded by BTF1_08970.
- 3-oxopropanoate + L-glutamate <=> beta-alanine zwitterion + 2-oxoglutarate in the intracellular. beta-alanine:2-oxoglutarate aminotransferase (EC 2.6.1.19, 2.6.1.55), encoded by BTF1_27675.
- 3-oxopropanoate + L-alanine zwitterion <=> beta-alanine zwitterion + pyruvate in the intracellular. L-Alanine:3-oxopropanoate aminotransferase (EC 2.6.1.18), encoded by BTF1_27675.
- H(+) + malonyl-CoA(5-) + NADPH <=> CoA + 3-oxopropanoate + NADP(+) in the intracellular. 3-oxopropanoate:NADP+ oxidoreductase (CoA-malonylating) (EC 1.2.1.-, 1.2.1.18, 1.2.1.75), encoded by BTF1_08970.
- acetoacetate + acetyl-CoA(4-) <=> acetoacetyl-CoA(4-) + acetate in the intracellular. Acetoacetyl-CoA:acetate CoA-transferase (EC 2.8.3.8), encoded by BTF1_08735.
- CoA + NAD(+) + (S)-methylmalonate semialdehyde <=> NADH(2-) + CO(2) + propionyl-CoA(4-) in the intracellular. (S)-Methylmalonate semialdehyde:NAD+ oxidoreductase (CoA-propanoylating) (EC 1.2.1.27), encoded by BTF1_08970.
- H(+) + NADH(2-) + (R)-methylmalonyl-CoA(5-) <=> CoA + NAD(+) + (S)-methylmalonate semialdehyde in the intracellular. 3-Oxopropanoate:NAD+ oxidoreductase (decarboxylating, CoA-acetylating) (EC 1.2.1.18), encoded by BTF1_08970.
- H(+) + NADH(2-) + 2-oxobutanoate <=> 2-hydroxybutyrate + NAD(+) in the intracellular. 2-Hydroxybutyrate:NAD+ oxidoreductase (EC 1.1.1.27), encoded by BTF1_07000 or BTF1_22990 or BTF1_23525.
- CoA + propanoyl phosphate <=> propionyl-CoA(4-) + phosphate in the intracellular. propanoyl-CoA:phosphate propanoyltransferase (EC 2.3.1.8, 2.3.1.n10), encoded by BTF1_25420.
- formate + propionyl-CoA(4-) <=> CoA + 2-oxobutanoate in the intracellular. propanoyl-CoA:formate C-propanoyltransferase (EC 2.3.1.54), encoded by BTF1_00260.
- H(+) + AMP + propionyl-CoA(4-) <=> CoA + propanoyl-AMP(1-) in the intracellular. Propionyladenylate:CoA propionyltransferase (EC 6.2.1.1, 6.2.1.17), encoded by BTF1_09965 or BTF1_21775 or BTF1_21850.
- H(+) + ATP + propionate <=> diphosphate(3-) + propanoyl-AMP(1-) in the intracellular. ATP:propanoate adenylyltransferase (EC 2.8.3.1, 6.2.1.1, 6.2.1.17), encoded by BTF1_09965 or BTF1_21775 or BTF1_21850.
- (2R,3S)-2-methylcitrate <=> (Z)-but-2-ene-1,2,3-tricarboxylate + H2O in the intracellular. 2-Hydroxybutane-1,2,3-tricarboxylate hydro-lyase (EC 4.2.1.79), encoded by BTF1_08945.
- ATP + propionate <=> propanoyl phosphate + ADP in the intracellular. ATP:propanoate phosphotransferase (EC 2.7.2.1, 2.7.2.15), encoded by BTF1_21735.
- ADP + phosphate + succinyl-CoA(5-) <=> CoA + succinate(2-) + ATP in the intracellular. Succinate:CoA ligase (ADP-forming) (EC 6.2.1.4, 6.2.1.5), encoded by BTF1_17465 or BTF1_17470.
- H(+) + CoA + succinate(2-) + GTP <=> GDP(2-) + phosphate + succinyl-CoA(5-) in the intracellular. Succinate:CoA ligase (GDP-forming) (EC 6.2.1.4), encoded by BTF1_17465 or BTF1_17470.

Genes: BTF1_17465, BTF1_17470, BTF1_16175, BTF1_18425, BTF1_25125, BTF1_06945, BTF1_08970, BTF1_27675, BTF1_05370, BTF1_09940, BTF1_09945, BTF1_13380, BTF1_19320, BTF1_19325, BTF1_21545, BTF1_21550, BTF1_25420, BTF1_00260, BTF1_08945, BTF1_09965, BTF1_21775, BTF1_21850, BTF1_21735, BTF1_08735, BTF1_07000, BTF1_22990, BTF1_23525

Subsystem: Propanoate metabolism